Phosphatidylethanolamine Biosynthesis PE(15:0/15:0) (SMP0087537, PW088556)

Organism: Rattus norvegicus
Category: Metabolite Pathway / Metabolic
Propagated by homology from SMP0015116

Reactions and transport
1. PC(15:0/15:0) + L-Serine => Choline + PS(15:0/15:0); catalysed by Phosphatidylserine synthase 1 (Ptdss1); EC 2.7.8.-
2. Transport: PS(15:0/15:0) [Endoplasmic Reticulum Membrane] => PS(15:0/15:0) [Mitochondrial Inner Membrane]
3. PS(15:0/15:0) => Carbon dioxide + PE(15:0/15:0); catalysed by Phosphatidylserine decarboxylase proenzyme, mitochondrial (Pisd)
4. Transport: PE(15:0/15:0) [Endoplasmic Reticulum Membrane] => PE(15:0/15:0) [Mitochondrial Inner Membrane]
5. Ethanolamine + Adenosine triphosphate => Adenosine diphosphate + Hydrogen Ion + O-Phosphoethanolamine; catalysed by Choline/ethanolamine kinase (Chka); EC 2.7.1.82
6. Cytidine triphosphate + O-Phosphoethanolamine => CDP-Ethanolamine + Pyrophosphate; catalysed by Ethanolamine-phosphate cytidylyltransferase (Pcyt2); EC 2.7.7.14
7. CDP-Ethanolamine + DG(15:0/15:0/0:0) => Cytidine monophosphate + PE(15:0/15:0); catalysed by Cholinephosphotransferase 1 (Chpt1)

Linked pathways
Phosphatidylcholine Biosynthesis via PC(15:0/15:0)

Proteins
Phosphatidylserine decarboxylase proenzyme, mitochondrial (Pisd, D3ZAW2); Phosphatidylserine synthase 1 (Ptdss1, Q5PQL5); Ethanolamine-phosphate cytidylyltransferase (Pcyt2, O88637); Choline kinase alpha (Chka, Q01134); Cholinephosphotransferase 1 (Chpt1, Q66H21)

Metabolites
Adenosine diphosphate; Adenosine triphosphate; CDP-Ethanolamine; Carbon dioxide; Choline; Cytidine monophosphate; Cytidine triphosphate; DG(15:0/15:0/0:0); Ethanolamine; Hydrogen Ion; L-Serine; O-Phosphoethanolamine; PC(15:0/15:0); PE(15:0/15:0); PS(15:0/15:0); Pyrophosphate

Summary
Phosphatidylethanolamines (PE) are a class of phospholipids that incorporate a phosphoric acid headgroup into a diacylglycerol backbone. They are the second most abundant phospholipid in eukaryotic cell membranes, and contrary to phosphatidylcholine, it is concentrated with phosphatidylserine in the cell membrane's inner leaflet. In the visualization, all enzymes that are dark green in colour are membrane-localized. The first pathway synthesizes phosphatidylethanolamine from ethanolamine via the Kennedy pathway. First, the cytosol-localized enzyme choline/ethanolamine kinase catalyzes the conversion of choline into phosphocholine. Second, choline-phosphate cytidylyltransferase, localized to the endoplasmic reticulum membrane, catalyzes the conversion of phosphocholine to CDP-choline. Last, choline/ethanolaminephosphotransferase catalyzes phosphatidylcholine biosynthesis from CDP-choline. It requires either magnesium or manganese ions as cofactors. Phosphatidylethanolamine is also synthesized from phosphatidylserine at the mitochondrial inner membrane by phosphatidylserine decarboxylase. Phosphatidylserine, itself, is synthesized using a base-exchange reaction with phosphatidylcholine. This reaction is catalyzed by phosphatidylserine synthase which is located in the endoplasmic reticulum membrane.

References
PMID 15057822, PMID 15632090, PMID 22673903, PMID 15489334, PMID 6862014, PMID 2618245